Reactions with no subsystem in an organism or community that the file does not name (part 2 of 3)
Subsystem of GCA_040096145.1 (dienerlab/2026_strain_course), a genome-scale metabolic model of an organism or community that the file does not name. It holds 360 reactions and 381 genes.

110. Na+/myo-inositol symporter (periplasm)
   Na+ [extracellular space] + L-Inositol [extracellular space] <-> L-Inositol [cytosol] + Na+ [cytosol]
   Genes: JBBMFH010000016_1_67

111. potassium irreversible transport via proton symporter, EC 2.A.37.-.-
   H+ [cytosol] + K+ [extracellular space] <-> H+ [extracellular space] + K+ [cytosol]
   Genes: JBBMFH010000001_1_120 or JBBMFH010000005_1_139 or JBBMFH010000008_1_158 or JBBMFH010000011_1_29 or JBBMFH010000011_1_42 or JBBMFH010000011_1_43 or JBBMFH010000012_1_3 or JBBMFH010000013_1_10 or JBBMFH010000013_1_5 or JBBMFH010000021_1_22 or JBBMFH010000024_1_2 or JBBMFH010000028_1_3 or JBBMFH010000031_1_45 or JBBMFH010000035_1_11 or JBBMFH010000041_1_11 or JBBMFH010000042_1_8 or JBBMFH010000046_1_6

112. maltose transport via PEP:Pyr PTS
   Phosphoenolpyruvate [cytosol] + Maltose [extracellular space] -> Pyruvate [cytosol] + maltose-6-phosphate [cytosol]
   Genes: JBBMFH010000002_1_167 or JBBMFH010000003_1_64 or JBBMFH010000004_1_62 or JBBMFH010000005_1_90 or JBBMFH010000006_1_120 or JBBMFH010000015_1_59

113. D-mannose transport via PEP:Pyr PTS
   Phosphoenolpyruvate [cytosol] + D-Mannose [extracellular space] -> Pyruvate [cytosol] + D-mannose-6-phosphate [cytosol]
   Genes: JBBMFH010000013_1_30 or JBBMFH010000013_1_31 or JBBMFH010000013_1_32

114. D-mannose transport in via proton symport
   H+ [extracellular space] + D-Mannose [extracellular space] <-> H+ [cytosol] + D-Mannose [cytosol]
   Genes: JBBMFH010000016_1_67 or JBBMFH010000034_1_1

115. mannitol transport via PEP:Pyr PTS
   Phosphoenolpyruvate [cytosol] + D-Mannitol [extracellular space] -> Pyruvate [cytosol] + D-mannitol-1-phosphate [cytosol]
   Genes: JBBMFH010000016_1_88 or JBBMFH010000016_1_89 or JBBMFH010000024_1_29

116. Na(+)-transporting ATPase, EC 3.6.3.7, 7.2.2.1, 7.2.2.3
   H2O [cytosol] + ATP [cytosol] + Na+ [cytosol] -> Phosphate [cytosol] + H+ [cytosol] + ADP [cytosol] + Na+ [extracellular space]
   Genes: JBBMFH010000001_1_113 or JBBMFH010000006_1_156 or JBBMFH010000008_1_143 or JBBMFH010000008_1_145 or JBBMFH010000010_1_18 or JBBMFH010000022_1_94 or JBBMFH010000022_1_95 or JBBMFH010000022_1_96 or JBBMFH010000022_1_97 or JBBMFH010000022_1_98 or JBBMFH010000022_1_99 or JBBMFH010000031_1_34

117. propionate transp or t in via proton symp or t, EC 2.A.20.-.-
   H+ [extracellular space] + Propionate [extracellular space] <-> H+ [cytosol] + Propionate [cytosol]

118. Na+/Propionate symporter (periplasm)
   Na+ [extracellular space] + Propionate [extracellular space] <-> Propionate [cytosol] + Na+ [cytosol]

119. Raffinose transport in via proton symport
   H+ [extracellular space] + Melitose [extracellular space] <-> H+ [cytosol] + Melitose [cytosol]
   Genes: JBBMFH010000019_1_59 or JBBMFH010000036_1_3 or JBBMFH010000048_1_1

120. L-rhamnose transport via proton symport
   H+ [extracellular space] + L-Rhamnose [extracellular space] <-> H+ [cytosol] + L-Rhamnose [cytosol]
   Genes: JBBMFH010000019_1_47

121. salicin transport via PEP:Pyr PTS
   Phosphoenolpyruvate [cytosol] + Salicin [extracellular space] -> Pyruvate [cytosol] + Salicin-6P [cytosol]
   Genes: JBBMFH010000003_1_114

122. D-sorbitol transport in via proton symport
   H+ [extracellular space] + Sorbitol [extracellular space] <-> H+ [cytosol] + Sorbitol [cytosol]
   Genes: JBBMFH010000016_1_67 or JBBMFH010000034_1_1

123. D-serine transport via proton symport, EC 2.A.3.1.-
   H+ [extracellular space] + D-Serine [extracellular space] <-> H+ [cytosol] + D-Serine [cytosol]
   Genes: JBBMFH010000006_1_139 or JBBMFH010000010_1_69 or JBBMFH010000011_1_107 or JBBMFH010000017_1_21 or JBBMFH010000018_1_60 or JBBMFH010000032_1_1 or JBBMFH010000032_1_37

124. sucrose transport via PEP:Pyr PTS
   Phosphoenolpyruvate [cytosol] + Sucrose [extracellular space] -> Pyruvate [cytosol] + 6-Phosphosucrose [cytosol]
   Genes: JBBMFH010000010_1_23 or JBBMFH010000015_1_28 or JBBMFH010000020_1_41

125. L-tryptophan transport in via proton symport, EC 2.A.3.1.-
   H+ [extracellular space] + L-Tryptophan [extracellular space] <-> H+ [cytosol] + L-Tryptophan [cytosol]
   Genes: JBBMFH010000001_1_246 or JBBMFH010000006_1_139 or JBBMFH010000007_1_52 or JBBMFH010000010_1_69 or JBBMFH010000011_1_107 or JBBMFH010000017_1_21 or JBBMFH010000018_1_60 or JBBMFH010000020_1_9 or JBBMFH010000032_1_1 or JBBMFH010000032_1_37

126. D-galacturonate transport via proton symport, reversible, EC 2.A.1.14.-
   H+ [extracellular space] + D-Galacturonate [extracellular space] <-> H+ [cytosol] + D-Galacturonate [cytosol]
   Genes: JBBMFH010000009_1_102 or JBBMFH010000028_1_53

127. Xanthosine transport via proton symport
   H+ [extracellular space] + Xanthosine [extracellular space] <-> H+ [cytosol] + Xanthosine [cytosol]
   Genes: JBBMFH010000016_1_47

128. 2-dehydro-3-deoxy-D-gluconate transport via proton symport, reversible
   H+ [extracellular space] + 2-keto-3-deoxygluconate [extracellular space] <-> H+ [cytosol] + 2-keto-3-deoxygluconate [cytosol]
   Genes: JBBMFH010000038_1_32

129. L-fucose transport via proton symport
   H+ [extracellular space] + L-Fucose [extracellular space] <-> H+ [cytosol] + L-Fucose [cytosol]
   Genes: JBBMFH010000001_1_238 or JBBMFH010000005_1_24 or JBBMFH010000006_1_32 or JBBMFH010000010_1_45 or JBBMFH010000013_1_117 or JBBMFH010000019_1_54 or JBBMFH010000024_1_13 or JBBMFH010000024_1_14 or JBBMFH010000024_1_15 or JBBMFH010000028_1_42 or JBBMFH010000038_1_11 or JBBMFH010000054_1_7

130. L-alanine transport via ABC system (periplasm), EC 3.6.3.22
   H2O [cytosol] + ATP [cytosol] + L-Alanine [extracellular space] -> Phosphate [cytosol] + H+ [cytosol] + ADP [cytosol] + L-Alanine [cytosol]
   Genes: JBBMFH010000001_1_11 or JBBMFH010000001_1_13 or JBBMFH010000001_1_14 or JBBMFH010000001_1_24 or JBBMFH010000001_1_350 or JBBMFH010000005_1_74 or JBBMFH010000009_1_122 or JBBMFH010000009_1_50 or JBBMFH010000014_1_89 or JBBMFH010000014_1_90 or JBBMFH010000014_1_92 or JBBMFH010000014_1_93 or JBBMFH010000017_1_12

131. Chloride/proton antiport
   H+ [cytosol] + 2 Cl- [extracellular space] <-> 2 Cl- [cytosol] + H+ [extracellular space]
   Genes: JBBMFH010000025_1_6

132. D-lactate transport via proton symport (periplasm)
   H+ [extracellular space] + D-Lactate [extracellular space] <-> H+ [cytosol] + D-Lactate [cytosol]
   Genes: JBBMFH010000024_1_37

133. transport of d-lactate [extraorganism-cytosol](secondary symport)
   H+ [extracellular space] + D-Lactate [periplasm] <-> H+ [cytosol] + D-Lactate [cytosol]
   Genes: JBBMFH010000024_1_37

134. Fructose transport via PEP:Pyr PTS (f6p generating) (periplasm)
   Phosphoenolpyruvate [cytosol] + D-Fructose [extracellular space] -> Pyruvate [cytosol] + D-fructose-6-phosphate [cytosol]
   Genes: JBBMFH010000001_1_250 or JBBMFH010000001_1_252 or JBBMFH010000003_1_22 or JBBMFH010000005_1_124 or JBBMFH010000013_1_30 or JBBMFH010000013_1_31 or JBBMFH010000013_1_32 or JBBMFH010000025_1_25

135. D-galactonate transport via proton symport (periplasm)
   H+ [extracellular space] + D-Galactonate [extracellular space] <-> H+ [cytosol] + D-Galactonate [cytosol]
   Genes: JBBMFH010000003_1_53 or JBBMFH010000008_1_113 or JBBMFH010000014_1_76

136. hydrogen peroxide transport via diffusion (external)
   H2O2 [cytosol] <-> H2O2 [extracellular space]
   Genes: JBBMFH010000001_1_61 or JBBMFH010000002_1_31 or JBBMFH010000017_1_49 or JBBMFH010000020_1_8 or JBBMFH010000022_1_87

137. Mercury (Hg+2) ABC transporter (periplasm)
   H2O [cytosol] + ATP [cytosol] + Hg2+ [cytosol] -> Phosphate [cytosol] + H+ [cytosol] + ADP [cytosol] + Hg2+ [extracellular space]
   Genes: JBBMFH010000006_1_99 or JBBMFH010000014_1_77

138. mercury (Hg+2) transport out via proton antiport (periplasm)
   Hg2+ [cytosol] + H+ [extracellular space] <-> H+ [cytosol] + Hg2+ [extracellular space]
   Genes: JBBMFH010000019_1_41

139. L-idonate transport via proton symport, reversible (periplasm), EC 3.6.3.-
   H+ [extracellular space] + L-Idonate [extracellular space] <-> H+ [cytosol] + L-Idonate [cytosol]
   Genes: JBBMFH010000014_1_107 or JBBMFH010000045_1_4

140. K(+)-importing ATPase, EC 3.6.3.10, 3.6.3.12, 7.2.2.d
   H2O [cytosol] + ATP [cytosol] + K+ [extracellular space] -> Phosphate [cytosol] + H+ [cytosol] + ADP [cytosol] + K+ [cytosol]
   Genes: JBBMFH010000001_1_113 or JBBMFH010000003_1_106 or JBBMFH010000003_1_107 or JBBMFH010000003_1_108 or JBBMFH010000003_1_110 or JBBMFH010000005_1_104 or JBBMFH010000005_1_105 or JBBMFH010000005_1_106 or JBBMFH010000006_1_156 or JBBMFH010000010_1_18

141. maltotetraose transport via ABC system (periplasm), EC 3.6.3.18, 7.5.2.1
   H2O [cytosol] + ATP [cytosol] + Maltotetraose [extracellular space] -> Phosphate [cytosol] + H+ [cytosol] + ADP [cytosol] + Maltotetraose [cytosol]
   Genes: JBBMFH010000002_1_190 or JBBMFH010000003_1_199 or JBBMFH010000003_1_2 or JBBMFH010000009_1_61 or JBBMFH010000014_1_97 or JBBMFH010000017_1_73 or JBBMFH010000025_1_29 or JBBMFH010000027_1_18 or JBBMFH010000030_1_32 or JBBMFH010000030_1_33 or JBBMFH010000030_1_34

142. Mg2+-importing ATPase, EC 3.6.3.2, 7.2.2.m
   H2O [cytosol] + ATP [cytosol] + Mg [extracellular space] -> Phosphate [cytosol] + H+ [cytosol] + ADP [cytosol] + Mg [cytosol]
   Genes: JBBMFH010000001_1_113 or JBBMFH010000006_1_156 or JBBMFH010000010_1_18

143. D-sorbitol transport via PEP:Pyr PTS (periplasm)
   Phosphoenolpyruvate [cytosol] + Sorbitol [extracellular space] -> Pyruvate [cytosol] + Sorbitol 6-phosphate [cytosol]
   Genes: JBBMFH010000003_1_127 or JBBMFH010000003_1_128

144. sucrose transport in via proton symport
   H+ [extracellular space] + Sucrose [extracellular space] <-> H+ [cytosol] + Sucrose [cytosol]
   Genes: JBBMFH010000019_1_59 or JBBMFH010000036_1_3 or JBBMFH010000048_1_1

145. sucrose:phosphate alpha-D-glucosyltransferase, EC 2.4.1.7
   Phosphate + Sucrose -> Glucose-1-phosphate + D-Fructose  (cytosol)

146. D-fructose transport in via proton symport
   H+ [extracellular space] + D-Fructose [extracellular space] <-> H+ [cytosol] + D-Fructose [cytosol]

147. maltose transport in via proton symport
   Maltose [extracellular space] + H+ [extracellular space] <-> H+ [cytosol] + Maltose [cytosol]
   Genes: JBBMFH010000001_1_253 or JBBMFH010000001_1_265 or JBBMFH010000002_1_190 or JBBMFH010000003_1_199 or JBBMFH010000003_1_2 or JBBMFH010000009_1_61 or JBBMFH010000009_1_92 or JBBMFH010000011_1_65 or JBBMFH010000014_1_97 or JBBMFH010000017_1_73 or JBBMFH010000019_1_59 or JBBMFH010000027_1_18 or JBBMFH010000030_1_32 or JBBMFH010000030_1_33 or JBBMFH010000030_1_34 or JBBMFH010000030_1_35 or JBBMFH010000036_1_3 or JBBMFH010000048_1_1

148. S-adenosylmethionine permease SAM3
   H+ [extracellular space] + S-Adenosyl-L-methionine [extracellular space] <-> H+ [cytosol] + S-Adenosyl-L-methionine [cytosol]
   Genes: JBBMFH010000001_1_246

149. Lead (Pb+2) ABC transporter
   H2O [cytosol] + ATP [cytosol] + Pb [cytosol] -> Phosphate [cytosol] + H+ [cytosol] + ADP [cytosol] + Pb [extracellular space]
   Genes: JBBMFH010000006_1_99 or JBBMFH010000014_1_37 or JBBMFH010000014_1_77

150. H+/K+ gastric/non-gastric P-ATPase and ABC ATPase
   H2O [cytosol] + ATP [cytosol] + K+ [extracellular space] -> Phosphate [cytosol] + ADP [cytosol] + H+ [extracellular space] + K+ [cytosol]
   Genes: JBBMFH010000001_1_113 or JBBMFH010000003_1_106 or JBBMFH010000003_1_107 or JBBMFH010000003_1_108 or JBBMFH010000003_1_110 or JBBMFH010000005_1_104 or JBBMFH010000005_1_105 or JBBMFH010000005_1_106 or JBBMFH010000006_1_156 or JBBMFH010000010_1_18

151. ydroxyphenylacetate transport in via proton symporter
   H+ [extracellular space] + 4-Hydroxyphenylacetate [extracellular space] <-> H+ [cytosol] + 4-Hydroxyphenylacetate [cytosol]
   Genes: JBBMFH010000055_1_4

152. Na+/K+-exchanging ATPase
   H2O [cytosol] + ATP [cytosol] + Na+ [cytosol] + K+ [extracellular space] -> Phosphate [cytosol] + H+ [cytosol] + ADP [cytosol] + Na+ [extracellular space] + K+ [cytosol]
   Genes: JBBMFH010000001_1_113 or JBBMFH010000003_1_106 or JBBMFH010000003_1_107 or JBBMFH010000003_1_108 or JBBMFH010000003_1_110 or JBBMFH010000005_1_104 or JBBMFH010000005_1_105 or JBBMFH010000005_1_106 or JBBMFH010000006_1_156 or JBBMFH010000010_1_18

153. potassium sodium antiporter
   Na+ [extracellular space] + K+ [cytosol] <-> Na+ [cytosol] + K+ [extracellular space]
   Genes: JBBMFH010000001_1_120 or JBBMFH010000005_1_139 or JBBMFH010000008_1_158 or JBBMFH010000011_1_29 or JBBMFH010000011_1_42 or JBBMFH010000011_1_43 or JBBMFH010000012_1_3 or JBBMFH010000013_1_10 or JBBMFH010000013_1_5 or JBBMFH010000021_1_22 or JBBMFH010000024_1_2 or JBBMFH010000028_1_3 or JBBMFH010000031_1_45 or JBBMFH010000035_1_11 or JBBMFH010000041_1_11 or JBBMFH010000042_1_8 or JBBMFH010000046_1_6

154. L-arabinose transport via ABC system
   H2O [cytosol] + ATP [cytosol] + D-Arabinose [extracellular space] -> Phosphate [cytosol] + H+ [cytosol] + ADP [cytosol] + D-Arabinose [cytosol]
   Genes: JBBMFH010000001_1_238 or JBBMFH010000003_1_199 or JBBMFH010000005_1_24 or JBBMFH010000006_1_32 or JBBMFH010000010_1_43 or JBBMFH010000010_1_44 or JBBMFH010000010_1_45 or JBBMFH010000010_1_46 or JBBMFH010000013_1_116 or JBBMFH010000013_1_117 or JBBMFH010000013_1_118 or JBBMFH010000014_1_97 or JBBMFH010000019_1_54 or JBBMFH010000024_1_13 or JBBMFH010000024_1_14 or JBBMFH010000028_1_42 or JBBMFH010000046_1_14 or JBBMFH010000054_1_7

155. D-Arabinose transport via proton symport
   H+ [extracellular space] + D-Arabinose [extracellular space] <-> H+ [cytosol] + D-Arabinose [cytosol]
   Genes: JBBMFH010000001_1_188 or JBBMFH010000001_1_253 or JBBMFH010000001_1_3 or JBBMFH010000001_1_366 or JBBMFH010000001_1_71 or JBBMFH010000005_1_8 or JBBMFH010000010_1_91 or JBBMFH010000011_1_65 or JBBMFH010000012_1_80 or JBBMFH010000012_1_86 or JBBMFH010000014_1_4 or JBBMFH010000016_1_67 or JBBMFH010000020_1_15 or JBBMFH010000034_1_1 or JBBMFH010000038_1_33 or JBBMFH010000054_1_2

156. CoA transporter
   CoA [extracellular space] <-> CoA [cytosol]

157. ATP phosphohydrolase (polar-amino-acid-importing), EC 3.6.3.21
   H2O [cytosol] + ATP [cytosol] + Glycine [extracellular space] -> Phosphate [cytosol] + H+ [cytosol] + ADP [cytosol] + Glycine [cytosol]
   Genes: JBBMFH010000001_1_221 or JBBMFH010000003_1_151 or JBBMFH010000004_1_12

158. ATP phosphohydrolase (polar-amino-acid-importing), EC 3.6.3.21
   H2O [cytosol] + ATP [cytosol] + L-Serine [extracellular space] -> Phosphate [cytosol] + H+ [cytosol] + ADP [cytosol] + L-Serine [cytosol]
   Genes: JBBMFH010000001_1_11 or JBBMFH010000001_1_13 or JBBMFH010000001_1_14 or JBBMFH010000001_1_24 or JBBMFH010000001_1_350 or JBBMFH010000005_1_74 or JBBMFH010000009_1_122 or JBBMFH010000014_1_89 or JBBMFH010000014_1_90 or JBBMFH010000014_1_92 or JBBMFH010000014_1_93 or JBBMFH010000017_1_12

159. rxn11140
   H2O [cytosol] + ATP [cytosol] + Maltodextrin [extracellular space] -> Phosphate [cytosol] + H+ [cytosol] + ADP [cytosol] + Maltodextrin [cytosol]
   Genes: JBBMFH010000003_1_199 or JBBMFH010000003_1_2 or JBBMFH010000009_1_61 or JBBMFH010000014_1_97 or JBBMFH010000017_1_73 or JBBMFH010000030_1_32

160. rxn11334
   H+ [extracellular space] + Nicotinamide [extracellular space] <-> H+ [cytosol] + Nicotinamide [cytosol]
   Genes: JBBMFH010000004_1_47 or JBBMFH010000004_1_48 or JBBMFH010000011_1_5

161. transport of lactate [extraorganism-cytosol](secondary symport)
   H+ [extracellular space] + L-Lactate [periplasm] <-> H+ [cytosol] + L-Lactate [cytosol]
   Genes: JBBMFH010000024_1_37

162. L-lactate reversible transport via proton symport
   H+ [extracellular space] + L-Lactate [extracellular space] <-> H+ [cytosol] + L-Lactate [cytosol]
   Genes: JBBMFH010000024_1_37

163. L-lactate transport out via proton antiport
   L-Lactate [cytosol] + H+ [extracellular space] -> H+ [cytosol] + L-Lactate [extracellular space]
   Genes: JBBMFH010000024_1_37

164. transport of fumarate [extraorganism-cytosol](secondary symport)
   H+ [extracellular space] + Fumarate [periplasm] <-> H+ [cytosol] + Fumarate [cytosol]
   Genes: JBBMFH010000001_1_1 or JBBMFH010000004_1_17 or JBBMFH010000010_1_134 or JBBMFH010000013_1_106 or JBBMFH010000014_1_76 or JBBMFH010000021_1_12 or JBBMFH010000029_1_35 or JBBMFH010000029_1_36 or JBBMFH010000044_1_2 or JBBMFH010000055_1_1

165. Transport of dicarboxylates, extracellular, EC 2.A.56.-.-
   2 H+ [extracellular space] + Fumarate [extracellular space] <-> 2 H+ [cytosol] + Fumarate [cytosol]
   Genes: JBBMFH010000001_1_1 or JBBMFH010000004_1_17 or JBBMFH010000010_1_134 or JBBMFH010000013_1_106 or JBBMFH010000014_1_76 or JBBMFH010000021_1_12 or JBBMFH010000029_1_35 or JBBMFH010000029_1_36 or JBBMFH010000044_1_2 or JBBMFH010000055_1_1

166. FUMt3
   Fumarate [cytosol] + H+ [extracellular space] -> H+ [cytosol] + Fumarate [extracellular space]
   Genes: JBBMFH010000001_1_1 or JBBMFH010000004_1_17 or JBBMFH010000010_1_134 or JBBMFH010000013_1_106 or JBBMFH010000014_1_76 or JBBMFH010000021_1_12 or JBBMFH010000029_1_35 or JBBMFH010000029_1_36 or JBBMFH010000044_1_2 or JBBMFH010000055_1_1

167. transport of no3- [extraorganism-cytosol](secondary symport)
   H+ [extracellular space] + Nitrate [periplasm] <-> H+ [cytosol] + Nitrate [cytosol]
   Genes: JBBMFH010000020_1_5 or JBBMFH010000021_1_37 or JBBMFH010000023_1_29

168. nitrate transport in via proton symport
   Nitrate [extracellular space] + H+ [extracellular space] <-> H+ [cytosol] + Nitrate [cytosol]
   Genes: JBBMFH010000020_1_5 or JBBMFH010000021_1_37 or JBBMFH010000023_1_29

169. NO3t3
   Nitrate [cytosol] + H+ [extracellular space] -> H+ [cytosol] + Nitrate [extracellular space]
   Genes: JBBMFH010000020_1_5 or JBBMFH010000021_1_37 or JBBMFH010000023_1_29

170. nitrate-transporting ATPase, EC 3.6.3.26, 7.3.2.e
   H2O [cytosol] + ATP [cytosol] + Nitrate [extracellular space] -> Phosphate [cytosol] + H+ [cytosol] + ADP [cytosol] + Nitrate [cytosol]
   Genes: JBBMFH010000004_1_139 or JBBMFH010000021_1_29 or JBBMFH010000021_1_31 or JBBMFH010000021_1_33

171. transport of p-hydroxybenzoate [extraorganism-cytosol](secondary symport)
   H+ [extracellular space] + 4-Hydroxybenzoate [periplasm] <-> H+ [cytosol] + 4-Hydroxybenzoate [cytosol]
   Genes: JBBMFH010000007_1_133 or JBBMFH010000024_1_40

172. 4-Hydroxybenzoate transport via proton symport
   H+ [extracellular space] + 4-Hydroxybenzoate [extracellular space] <-> H+ [cytosol] + 4-Hydroxybenzoate [cytosol]
   Genes: JBBMFH010000007_1_133 or JBBMFH010000024_1_40

173. transport of benzoate [periplasm-cytosol](secondary symport) irreversible
   H+ [extracellular space] + Benzoate [extracellular space] <-> H+ [cytosol] + Benzoate [cytosol]
   Genes: JBBMFH010000012_1_66 or JBBMFH010000013_1_106 or JBBMFH010000024_1_40 or JBBMFH010000044_1_2 or JBBMFH010000055_1_1

174. transport of l-tyrosine [extraorganism-cytosol](secondary symport)
   H+ [extracellular space] + L-Tyrosine [periplasm] <-> H+ [cytosol] + L-Tyrosine [cytosol]
   Genes: JBBMFH010000001_1_246 or JBBMFH010000001_1_8 or JBBMFH010000006_1_139 or JBBMFH010000007_1_52 or JBBMFH010000010_1_69 or JBBMFH010000011_1_107 or JBBMFH010000017_1_21 or JBBMFH010000018_1_60 or JBBMFH010000020_1_9 or JBBMFH010000032_1_1 or JBBMFH010000032_1_37

175. TYRt6, EC 2.A.3.1.-
   H+ [extracellular space] + L-Tyrosine [extracellular space] <-> H+ [cytosol] + L-Tyrosine [cytosol]
   Genes: JBBMFH010000001_1_246 or JBBMFH010000001_1_8 or JBBMFH010000006_1_139 or JBBMFH010000007_1_52 or JBBMFH010000010_1_69 or JBBMFH010000011_1_107 or JBBMFH010000017_1_21 or JBBMFH010000018_1_60 or JBBMFH010000020_1_9 or JBBMFH010000032_1_1 or JBBMFH010000032_1_37

176. L-tyrosine transport in via proton antiport (vacuolar)
   L-Tyrosine [cytosol] + H+ [extracellular space] -> H+ [cytosol] + L-Tyrosine [extracellular space]
   Genes: JBBMFH010000001_1_246 or JBBMFH010000001_1_8 or JBBMFH010000006_1_139 or JBBMFH010000007_1_52 or JBBMFH010000010_1_69 or JBBMFH010000011_1_107 or JBBMFH010000017_1_21 or JBBMFH010000018_1_60 or JBBMFH010000020_1_9 or JBBMFH010000032_1_1 or JBBMFH010000032_1_37

177. transport of fe+2 [extraorganism-cytosol](secondary symport)
   H+ [extracellular space] + Fe2+ [periplasm] -> H+ [cytosol] + Fe2+ [cytosol]
   Genes: JBBMFH010000002_1_94 or JBBMFH010000002_1_95 or JBBMFH010000019_1_41 or JBBMFH010000050_1_4

178. Transport of Fe2+
   H+ [extracellular space] + Fe2+ [extracellular space] <-> H+ [cytosol] + Fe2+ [cytosol]
   Genes: JBBMFH010000002_1_94 or JBBMFH010000002_1_95 or JBBMFH010000019_1_41 or JBBMFH010000050_1_4

179. iron (Fe+2) transport out via proton antiport (periplasm)
   Fe2+ [cytosol] + H+ [extracellular space] -> H+ [cytosol] + Fe2+ [extracellular space]
   Genes: JBBMFH010000002_1_94 or JBBMFH010000002_1_95 or JBBMFH010000019_1_41 or JBBMFH010000050_1_4

180. iron (II) transport via ABC system
   H2O [cytosol] + ATP [cytosol] + Fe2+ [extracellular space] -> Phosphate [cytosol] + H+ [cytosol] + Fe2+ [cytosol] + ADP [cytosol]
   Genes: JBBMFH010000001_1_321 or JBBMFH010000001_1_322 or JBBMFH010000001_1_323 or JBBMFH010000003_1_100 or JBBMFH010000003_1_108 or JBBMFH010000003_1_199 or JBBMFH010000005_1_117 or JBBMFH010000006_1_104 or JBBMFH010000006_1_105 or JBBMFH010000006_1_99 or JBBMFH010000010_1_113 or JBBMFH010000014_1_37 or JBBMFH010000014_1_77 or JBBMFH010000023_1_25 or JBBMFH010000030_1_32 or JBBMFH010000038_1_25 or JBBMFH010000038_1_26 or JBBMFH010000048_1_6 or JBBMFH010000048_1_7 or JBBMFH010000048_1_8 or JBBMFH010000048_1_9 or JBBMFH010000049_1_8

181. Glycerol transport via proton symport
   H+ [extracellular space] + Glycerol [extracellular space] -> H+ [cytosol] + Glycerol [cytosol]
   Genes: JBBMFH010000001_1_294 or JBBMFH010000008_1_90

182. Xylitol transport via proton symport
   H+ [extracellular space] + Xylitol [extracellular space] <-> H+ [cytosol] + Xylitol [cytosol]
   Genes: JBBMFH010000016_1_67 or JBBMFH010000034_1_1

183. Itaconate transport via proton symport
   2 H+ [extracellular space] + Itaconate [extracellular space] <-> 2 H+ [cytosol] + Itaconate [cytosol]
   Genes: JBBMFH010000013_1_106 or JBBMFH010000014_1_76 or JBBMFH010000044_1_2 or JBBMFH010000055_1_1

184. Mannitol transport via proton symport
   H+ [extracellular space] + D-Mannitol [extracellular space] <-> H+ [cytosol] + D-Mannitol [cytosol]
   Genes: JBBMFH010000016_1_67 or JBBMFH010000034_1_1

185. Agmatine transport via proton antiport
   Agmatine [cytosol] + 2 H+ [extracellular space] -> 2 H+ [cytosol] + Agmatine [extracellular space]
   Genes: JBBMFH010000005_1_100

186. Cellobiose transport via proton symport
   H+ [extracellular space] + CELB [extracellular space] <-> H+ [cytosol] + CELB [cytosol]
   Genes: JBBMFH010000001_1_253 or JBBMFH010000002_1_216 or JBBMFH010000004_1_154 or JBBMFH010000008_1_32 or JBBMFH010000010_1_3 or JBBMFH010000011_1_106 or JBBMFH010000011_1_65 or JBBMFH010000024_1_22

187. NADP transporter
   NADP [cytosol] <-> NADP [extracellular space]
   Genes: JBBMFH010000004_1_47 or JBBMFH010000004_1_48

188. NADH-Ubiquinone Oxidoreductase (Na+ translocating)
   H+ [cytosol] + NADH [cytosol] + 2 Na+ [cytosol] + Ubiquinone-8 [cytosol] -> NAD [cytosol] + 2 Na+ [extracellular space] + Ubiquinol-8 [cytosol]
   Genes: JBBMFH010000001_1_120 or JBBMFH010000001_1_67 or JBBMFH010000002_1_90 or JBBMFH010000002_1_97 or JBBMFH010000004_1_106 or JBBMFH010000007_1_86 or JBBMFH010000008_1_28 or JBBMFH010000010_1_91 or JBBMFH010000011_1_29 or JBBMFH010000012_1_3 or JBBMFH010000013_1_10 or JBBMFH010000014_1_4 or JBBMFH010000014_1_76 or JBBMFH010000021_1_22 or JBBMFH010000024_1_2 or JBBMFH010000030_1_43 or JBBMFH010000032_1_2 or JBBMFH010000038_1_33 or JBBMFH010000042_1_8 or JBBMFH010000044_1_2 or JBBMFH010000046_1_6

189. 4-Aminobutyrate transport via ABC system
   H2O [cytosol] + ATP [cytosol] + GABA [extracellular space] -> Phosphate [cytosol] + H+ [cytosol] + ADP [cytosol] + GABA [cytosol]
   Genes: JBBMFH010000001_1_10 or JBBMFH010000002_1_190 or JBBMFH010000003_1_2 or JBBMFH010000009_1_61 or JBBMFH010000014_1_87 or JBBMFH010000014_1_89 or JBBMFH010000014_1_97 or JBBMFH010000017_1_73 or JBBMFH010000027_1_18 or JBBMFH010000030_1_32 or JBBMFH010000046_1_14

190. D-mannose transport via ABC system
   H2O [cytosol] + ATP [cytosol] + D-Mannose [extracellular space] -> Phosphate [cytosol] + H+ [cytosol] + ADP [cytosol] + D-Mannose [cytosol]
   Genes: JBBMFH010000001_1_265 or JBBMFH010000003_1_199 or JBBMFH010000009_1_61 or JBBMFH010000017_1_91 or JBBMFH010000018_1_4 or JBBMFH010000020_1_30 or JBBMFH010000020_1_31 or JBBMFH010000021_1_53 or JBBMFH010000021_1_55 or JBBMFH010000022_1_110 or JBBMFH010000022_1_111 or JBBMFH010000027_1_18 or JBBMFH010000030_1_32 or JBBMFH010000046_1_14

191. D-mannitol transport via ABC system
   H2O [cytosol] + ATP [cytosol] + D-Mannitol [extracellular space] -> Phosphate [cytosol] + H+ [cytosol] + ADP [cytosol] + D-Mannitol [cytosol]
   Genes: JBBMFH010000002_1_190 or JBBMFH010000003_1_199 or JBBMFH010000003_1_2 or JBBMFH010000009_1_61 or JBBMFH010000014_1_97 or JBBMFH010000017_1_73 or JBBMFH010000030_1_32 or JBBMFH010000046_1_14

192. Deoxycholate transporter
   H+ [cytosol] + Deoxycholate [cytosol] <-> H+ [extracellular space] + Deoxycholate [extracellular space]
   Genes: JBBMFH010000001_1_186 or JBBMFH010000001_1_187 or JBBMFH010000001_1_3 or JBBMFH010000003_1_145 or JBBMFH010000003_1_146 or JBBMFH010000004_1_106 or JBBMFH010000006_1_158 or JBBMFH010000006_1_79 or JBBMFH010000007_1_161 or JBBMFH010000008_1_76 or JBBMFH010000009_1_111 or JBBMFH010000015_1_85 or JBBMFH010000025_1_46

193. N acetylgalactosamine via PTS
   H+ [cytosol] + Phosphoenolpyruvate [cytosol] + N-Acetyl-D-chondrosamine [extracellular space] -> Pyruvate [cytosol] + N-Acetyl-D-galactosamine 6-phosphate [cytosol]
   Genes: JBBMFH010000007_1_27

194. putative sulfoquinovose transporter
   H+ [extracellular space] + 6-deoxy-6-sulfo-D-glucopyranose [extracellular space] <-> H+ [cytosol] + 6-deoxy-6-sulfo-D-glucopyranose [cytosol]
   Genes: JBBMFH010000019_1_85 or JBBMFH010000019_1_86

195. DHPS transporter
   H+ [extracellular space] + (S)-2,3-Dihydroxypropane-1-sulfonate-e0 [extracellular space] <-> H+ [cytosol] + 2,3-Dihydroxypropane-1-sulfonate [cytosol]
   Genes: JBBMFH010000004_1_154 or JBBMFH010000019_1_85 or JBBMFH010000019_1_86

196. H2Ot5
   H2O [extracellular space] <-> H2O [cytosol]

197. CO2 transporter via diffusion
   CO2 [extracellular space] <-> CO2 [cytosol]

198. O2 transport via diffusion
   O2 [extracellular space] <-> O2 [cytosol]

199. 5-Methylthio-D-ribose transport in/out via proton symport
   H+ [extracellular space] + 5-Methylthio-D-ribose [extracellular space] <-> H+ [cytosol] + 5-Methylthio-D-ribose [cytosol]

200. (R)-Propane-1,2-diol transport via diffusion (extracellular to periplasm)
   (R)-1,2-Propanediol [cytosol] <-> (R)-1,2-Propanediol [extracellular space]

201. (S)-Propane-1,2-diol transport via diffusion (extracellular to periplasm)
   1,2-Propanediol [cytosol] <-> 1,2-Propanediol [extracellular space]

202. acetaldehyde transport via diffusion (extracellular to periplasm)
   Acetaldehyde [cytosol] <-> Acetaldehyde [extracellular space]

203. Cyanide transport via diffusion (extracellular to periplasm)
   HCN [cytosol] <-> HCN [extracellular space]

204. Dimethyl sulfoxide transport via diffusion (extracellular to periplasm)
   DMSO [cytosol] <-> DMSO [extracellular space]

205. Dimethyl sulfide transport via diffusion (extracellular to periplasm)
   Methyl sulfide [cytosol] <-> Methyl sulfide [extracellular space]

206. ethanol transport via diffusion (extracellular to periplasm)
   Ethanol [cytosol] <-> Ethanol [extracellular space]

207. Glyceraldehyde transport via diffusion (extracellular to periplasm)
   D-Glyceraldehyde [cytosol] <-> D-Glyceraldehyde [extracellular space]

208. hydrogen transport via diffusion (extracellular to periplasm)
   H2 [cytosol] <-> H2 [extracellular space]

209. Indole transport via diffusion (extracellular to periplasm)
   indol [cytosol] <-> indol [extracellular space]

210. molybdate transport via diffusion (extracellular to periplasm)
   Molybdate [cytosol] <-> Molybdate [extracellular space]

211. nitrious oxide transport via diffusion (extracellular to periplasm)
   Nitrous oxide [cytosol] <-> Nitrous oxide [extracellular space]

212. nitric oxide transport via diffusion (extracellular to periplasm)
   NO [cytosol] <-> NO [extracellular space]

213. propanal transport via diffusion (extracellular to periplasm)
   Propanal [cytosol] <-> Propanal [extracellular space]

214. Methanethiol Transport
   MTTL [extracellular space] <-> MTTL [cytosol]

215. Methane Transport
   Methane [extracellular space] <-> Methane [cytosol]

216. CO transporter via diffusion
   CO [cytosol] + H+ [extracellular space] <-> H+ [cytosol] + CO [extracellular space]

217. Methanol diffusion
   Methanol [extracellular space] <-> Methanol [cytosol]

218. methanol:NAD+ oxidoreductase, EC 1.1.1.244
   NAD + Methanol <-> H+ + NADH + Formaldehyde  (cytosol)

219. formaldehyde transport via diffusion (extracellular to periplasm)
   Formaldehyde [cytosol] <-> Formaldehyde [extracellular space]

220. Nitrogen exchange, diffusion
   N2 [extracellular space] <-> N2 [cytosol]

221. Ex16
   hn [extracellular space] <-> hn [cytosol]

222. TrnRxn_cpd03662
   n-Butanol [cytosol] <-> n-Butanol [extracellular space]

223. Acetone diffusion
   Acetone [cytosol] <-> Acetone [extracellular space]

224. rxn90023_c0
   1,3-Propanediol [cytosol] <-> 1,3-Propanediol [extracellular space]

225. skatole diffusion
   Skatole [extracellular space] <-> Skatole [cytosol]

226. Adenosyl cobinamide kinase, EC 2.7.1.156
   ATP + Adenosyl cobinamide -> H+ + ADP + Adenosyl cobinamide phosphate  (cytosol)

227. Adenosyl cobinamide phosphate guanyltransferase, EC 2.7.7.62
   GTP + Adenosyl cobinamide phosphate <-> PPi + Adenosylcobinamide-GDP  (cytosol)

228. Riboflavin permease
   Riboflavin [extracellular space] <-> Riboflavin [cytosol]

229. b-ketoacyl synthetase (Iso-C17:0)
   17 H+ + 12 NADPH + 6 Malonyl-CoA + Isovaleryl-CoA -> 5 H2O + 6 CO2 + 12 NADP + 7 CoA + fa11  (cytosol)

230. b-ketoacyl synthetase (Anteiso-C17:0)
   17 H+ + 12 NADPH + 6 Malonyl-CoA + 2-Methylbutyryl-CoA -> 5 H2O + 6 CO2 + 12 NADP + 7 CoA + fa12  (cytosol)

231. LPS heptose kinase I (LPS core synthesis)
   ATP + heptosyl-heptosyl-kdo2-lipidA -> H+ + ADP + phospho-heptosyl-heptosyl-kdo2-lipidA  (cytosol)

232. heptosyltransferase III (LPS core synthesis)
   ADP-L-glycero-D-manno-heptose + phospho-heptosyl-heptosyl-kdo2-lipidA <-> ADP + heptosyl-phospho-heptosyl-heptosyl-kdo2-lipidA  (cytosol)

233. LPS heptose kinase II (LPS core synthesis)
   ATP + heptosyl-phospho-heptosyl-heptosyl-kdo2-lipidA -> H+ + ADP + phospho-heptosyl-phospho-heptosyl-heptosyl-kdo2-lipidA  (cytosol)

234. 3-deoxy-D-manno-octulosonic acid transferase III (LPS core biosynthesis)
   CMP-KDO + phospho-heptosyl-phospho-heptosyl-heptosyl-kdo2-lipidA -> H+ + CMP + kdo-phospho-heptosyl-phospho-heptosyl-heptosyl-kdo2-lipidA  (cytosol)

235. rhamnosyltransferase I (LPS core biosynthesis)
   4 H+ + kdo-phospho-heptosyl-phospho-heptosyl-heptosyl-kdo2-lipidA + dTDP-rhamnose -> dTDP + inner core oligosaccharide lipid A  (cytosol)

236. glucosyltransferase I (LPS core synthesis)
   UDP-glucose + inner core oligosaccharide lipid A -> 4 H+ + UDP + glucosyl-inner core oligosaccharide lipid A  (cytosol)

237. galactosyltransferase I (LPS core synthesis)
   UDP-glucose + glucosyl-inner core oligosaccharide lipid A <-> UDP + galactosyl-glucosyl-inner core oligosaccharide lipid A  (cytosol)

238. glucosyltransferase II (LPS core synthesis)
   UDP-glucose + galactosyl-glucosyl-inner core oligosaccharide lipid A <-> UDP + glucosyl-galactosyl-glucosyl-inner core oligosaccharide lipid A  (cytosol)

239. glucosyltransferase III (LPS core synthesis)
   UDP-glucose + glucosyl-galactosyl-glucosyl-inner core oligosaccharide lipid A <-> UDP + glucosyl-glucosyl-galactosyl-glucosyl-inner core oligosaccharide lipid A  (cytosol)

240. heptosyltransferase IV (LPS core synthesis)
   ADP-L-glycero-D-manno-heptose + glucosyl-glucosyl-galactosyl-glucosyl-inner core oligosaccharide lipid A <-> ADP + core oligosaccharide lipid A  (cytosol)

241. heptosyltransferase I (LPS core synthesis), EC 2.4.-.-
   ADP-L-glycero-D-manno-heptose + kdo2-lipid a -> ADP + heptosyl-kdo2-lipidA  (cytosol)

242. Pyridoxal transport
   Pyridoxal [extracellular space] <-> Pyridoxal [cytosol]

243. dTDP-6-deoxy-L-mannose:NADP+ 4-oxidoreductase (3,5-epimerizing), EC 1.1.1.-
   NADP + dTDP-rhamnose <-> H+ + NADPH + dTDP-4-oxo-6-deoxy-D-glucose  (cytosol)

244. folate ABC transporter
   H2O [cytosol] + ATP [cytosol] + Folate [extracellular space] -> Phosphate [cytosol] + H+ [cytosol] + ADP [cytosol] + Folate [cytosol]

245. Glutaryl-CoA:(acceptor) 2,3-oxidoreductase (decarboxylating), EC 1.3.8.6
   H+ + FAD + Glutaryl-CoA -> CO2 + FADH2 + Crotonyl-CoA  (cytosol)

246. ATP:1,2-diacylglycerol 3-phosphotransferase, EC 2.7.1.107
   ATP + 1,2-Diacyl-sn-glycerol <-> ADP + 1,2-diacyl-sn-glycerol 3-phosphate  (cytosol)

247. N,N,N-trimethylamine,NADPH:oxygen oxidoreductase (N-oxide-forming), EC 1.14.13.8
   O2 + NADH + (CH3)3N -> H2O + NAD + (CH3)3NO  (cytosol)

248. Trimethylamine N-oxide transport via diffusion (extracellular to periplasm)
   (CH3)3NO [cytosol] <-> (CH3)3NO [extracellular space]

249. Acetoacetate:CoA ligase (AMP-forming), EC 6.2.1.16
   ATP + CoA + Acetoacetate -> PPi + H+ + AMP + Acetoacetyl-CoA  (cytosol)